One subsystem of 1602169.0 (lanl/friendlyNets), a genome-scale metabolic model of Prevotella pectinovora: 13 reactions and 8 genes.
The model file names no subsystems; reactions are grouped by the subsystem or pathway that their identifiers have in BiGG, VMH, KEGG or MetaCyc, so a group may be only a fragment of its pathway.

- Shikimate + NADP ⇌ 3-Dehydroshikimate + NADPH + H+ in the cytosol. Shikimate:NADP+ 3-oxidoreductase (EC 1.1.1.25, 1.1.1.282), encoded by KIP61899.1.
- N-5-phosphoribosyl-anthranilate ⇌ 1-(2-carboxyphenylamino)-1-deoxyribulose 5-phosphate in the cytosol. N-(5-Phospho-beta-D-ribosyl)anthranilate ketol-isomerase (EC 5.3.1.24), encoded by KIP64946.1.
- H2O + Phosphoenolpyruvate + D-Erythrose4-phosphate → Phosphate + DAHP in the cytosol. Phosphoenolpyruvate:D-erythrose-4-phosphate C-(1-carboxyvinyl)transferase (phosphate hydrolysing, 2-carboxy-2-oxoethyl-forming) (EC 2.5.1.54, 4.1.2.15), encoded by KIP61909.1.
- DAHP → 5-Dehydroquinate + Phosphate in the cytosol. 2-Dehydro-3-deoxy-D-arabino-heptonate 7-phosphate phosphate-lyase (cyclyzing) (EC 4.2.3.4), encoded by KIP61886.1.
- 5-Dehydroquinate → H2O + 3-Dehydroshikimate in the cytosol. 3-Dehydroquinate hydro-lyase (EC 4.2.1.10), encoded by KIP63604.1.
- ATP + Shikimate → ADP + H+ + 3-phosphoshikimate in the cytosol. ATP:shikimate 3-phosphotransferase (EC 2.7.1.71), no gene assigned.
- 3-phosphoshikimate + Phosphoenolpyruvate ⇌ Phosphate + 5-O--1-Carboxyvinyl-3-phosphoshikimate in the cytosol. Phosphoenolpyruvate:3-phosphoshikimate 5-O-(1-carboxyvinyl)-transferase (EC 2.5.1.19), encoded by KIP64980.1.
- 5-O--1-Carboxyvinyl-3-phosphoshikimate → Phosphate + Chorismate in the cytosol. 5-O-(1-Carboxyvinyl)-3-phosphoshikimate phosphate-lyase (chorismate-forming) (EC 4.2.3.5), encoded by KIP63032.1.
- Chorismate + L-Glutamine → Anthranilate + Pyruvate + L-Glutamate + H+ in the cytosol. Chorismate pyruvate-lyase (amino-accepting) (EC 4.1.3.27), encoded by KIP64958.1.
- Chorismate → Prephenate in the cytosol. Chorismate pyruvatemutase (EC 5.4.99.5), encoded by KIP61909.1.
- Prephenate + NAD → p-hydroxyphenylpyruvate + NADH + CO2 in the cytosol. Prephenate:NAD+ oxidoreductase(decarboxylating) (EC 1.3.1.12), encoded by KIP64980.1.
- H+ + Prephenate → Phenylpyruvate + H2O + CO2 in the cytosol. prephenate hydro-lyase (decarboxylating; phenylpyruvate-forming) (EC 4.2.1.51, 4.2.1.91), encoded by KIP61909.1.
- NH3 + Chorismate → H2O + Pyruvate + H+ + Anthranilate in the cytosol. chorismate pyruvate-lyase (amino-accepting; anthranilate-forming) (EC 4.1.3.27), encoded by KIP64958.1.

Genes: KIP64980.1, KIP61886.1, KIP64958.1, KIP61909.1, KIP61899.1, KIP63032.1, KIP64946.1, KIP63604.1

Subsystem: Phenylalanine, tyrosine and tryptophan biosynthesis